Methane metabolism in an organism or community that the file does not name
Subsystem of agita_genomic (mishakula-group/Dechloromonas_agitata_GSM), a genome-scale metabolic model of an organism or community that the file does not name. It holds 10 reactions and 13 genes.
The model file names no subsystems; reactions are grouped by the subsystem or pathway that their identifiers have in BiGG, VMH, KEGG or MetaCyc, so a group may be only a fragment of its pathway.

1. formate:NADP+ oxidoreductase (agitata_rxn00103_agitata_c0_agitata_c), EC 1.17.1.10
   Formate0 [agitata_c] + NADP0 [agitata_c] + 0.01 agitata_rxn00103_agitata_c0_agitata_c upper bound [fraction_reaction] -> CO20 [agitata_c] + NADPH0 [agitata_c]
   Genes: agitata_NZ_KI912532_1_1843302_1845971

2. D-Xylulose-5-phosphate:formaldehyde glycolaldehydetransferase (agitata_rxn01048_agitata_c0_agitata_c), EC 2.2.1.3
   Formaldehyde0 [agitata_c] + D-Xylulose5-phosphate0 [agitata_c] + 0.01 agitata_rxn01048_agitata_c0_agitata_c upper bound [fraction_reaction] -> Glycerone0 [agitata_c] + Glyceraldehyde3-phosphate0 [agitata_c]
   Genes: agitata_NZ_KI912532_1_315123_317075

3. 5,10-methylenetetrahydromethanopterin:glycine hydroxymethyltransferase (agitata_rxn15964_agitata_c0_agitata_c), EC 2.1.2.1
   H4MPT0 + L-Serine0 -> 5,10-Methylenetetrahydromethanopterin0 + Glycine0 + H2O0  (agitata_c)
   Genes: agitata_NZ_KI912532_1_1529234_1530475 Closed in the default model.

4. D-Fructose-1,6-bisphosphate 1-phosphohydrolase (agitata_rxn00549_agitata_c0_agitata_c), EC 3.1.3.11
   D-fructose-1,6-bisphosphate0 [agitata_c] + H2O0 [agitata_c] + 0.01 agitata_rxn00549_agitata_c0_agitata_c upper bound [fraction_reaction] -> D-fructose-6-phosphate0 [agitata_c] + Phosphate0 [agitata_c]
   Genes: agitata_NZ_KI912532_1_313208_314212

5. ATP:D-fructose-6-phosphate 1-phosphotransferase (agitata_rxn00545_agitata_c0_agitata_c), EC 2.7.1.11
   ATP0 [agitata_c] + D-fructose-6-phosphate0 [agitata_c] + 0.01 agitata_rxn00545_agitata_c0_agitata_c upper bound [fraction_reaction] -> ADP0 [agitata_c] + D-fructose-1,6-bisphosphate0 [agitata_c] + H+0 [agitata_c]

6. Coenzyme B:coenzyme M:methanophenazine oxidoreductase (agitata_rxn03126_agitata_c0_agitata_c), EC 1.8.98.1
   CoM-S-S-CoB0 [agitata_c] + Dihydromethanophenazine0 [agitata_c] + H+0 [agitata_c] + 0.01 agitata_rxn03126_agitata_c0_agitata_c upper bound [fraction_reaction] -> HTP0 [agitata_c] + CoM0 [agitata_c] + Methanophenazine0 [agitata_c]
   Genes: agitata_NZ_KI912532_1_3388862_3389317

7. H4MPT-dependent formaldehyde activating (album_rxn07847_album_c), EC 4.2.1.147, 4.3.-.-
   0.01 album_rxn07847_album_c upper bound [fraction_reaction] + Formaldehyde [album_c] + H4MPT [album_c] -> H2O-e [album_c] + 5-10-Methylenetetrahydromethanopterin [album_c]
   Genes: album_Malb_518 or album_Malb_4222

8. methylenetetrahydromethanopterin dehydrogenase 1 (album_rxn07848_album_c), EC 1.5.1.-
   5-10-Methylenetetrahydromethanopterin [album_c] + 0.01 album_rxn07848_album_c upper bound [fraction_reaction] + NADP [album_c] -> NADPH [album_c] + 5-10-Methenyltetrahydromethanopterin [album_c]
   Genes: album_Malb_1692 or album_Malb_1272

9. formylmethanofuran dehydrogenase (album_rxn07849_album_c), EC 1.2.7.12, 1.2.99.5
   0.01 album_rxn07849_album_c upper bound [fraction_reaction] + H2O-e [album_c] + Formylmethanofuran [album_c] -> Formate-e [album_c] + Methanofuran [album_c]
   Genes: (album_Malb_2665 or album_Malb_4007) and album_Malb_4107 and album_Malb_4008

10. rxn06294 (album_rxn06294_album_c), EC 1.2.99.5
   0.01 album_rxn06294_album_c upper bound [fraction_reaction] + H2O-e [album_c] + 2 Cytochrome3 [album_c] + Formylmethanofuran [album_c] <-> 0.01 album_rxn06294_album_c lower bound [fraction_reaction] + 2 H-e [album_c] + CO2-e [album_c] + 2 Cytochrome2 [album_c] + Methanofuran [album_c]

Genes: agitata_NZ_KI912532_1_1843302_1845971, agitata_NZ_KI912532_1_313208_314212, agitata_NZ_KI912532_1_315123_317075, agitata_NZ_KI912532_1_3388862_3389317, agitata_NZ_KI912532_1_1529234_1530475, album_Malb_1692, album_Malb_1272, album_Malb_518, album_Malb_4222, album_Malb_2665, album_Malb_4007, album_Malb_4107, album_Malb_4008